Citrate cycle (TCA cycle) in Methanosarcina barkeri str. Fusaro
Subsystem of Methanosarcina barkeri str. fusaro SEED model (ModelSEED/ProjectNotebooks), a genome-scale metabolic model of Methanosarcina barkeri str. Fusaro. It holds 5 reactions and 7 genes.
The model file names no subsystems; reactions are grouped by the subsystem or pathway that their identifiers have in BiGG, VMH, KEGG or MetaCyc, so a group may be only a fragment of its pathway.

1. (S)-Malate hydro-lyase (rxn00799), EC 4.2.1.2
   L-Malate <-> H2O + Fumarate  (cytosol)
   Genes: (MBd3274) or (MBd0953 and MBd0954)

2. (S)-malate:NAD+ oxidoreductase (rxn00248), EC 1.1.1.37
   NAD + L-Malate <-> NADH + Oxaloacetate + H+  (cytosol)
   Genes: MBd3188

3. Citrate oxaloacetate-lyase ((pro-3S)-CH2COO- -> acetyl-CoA) (rxn00256), EC 2.3.3.1
   H2O + Acetyl-CoA + Oxaloacetate -> CoA + H+ + Citrate  (cytosol)
   Genes: MBd4323

4. (S)-malate:NAD+ oxidoreductase (rxn00248), EC 1.1.1.37
   NAD + L-Malate <-> NADH + Oxaloacetate + H+  (cytosol)
   Genes: MBd3188

5. Pyruvate:carbon-dioxide ligase (ADP-forming) (rxn00250), EC 6.4.1.1
   ATP + Pyruvate + H2CO3 -> ADP + Phosphate + Oxaloacetate + H+  (cytosol)
   Genes: MBd3657 and MBd3656